2-Oxocarboxylic acid metabolism - Salmonella enterica subsp. arizonae
KEGG pathway ses01210
Organism: Salmonella enterica subsp. arizonae (Prokaryotes > Bacteria > Enterobacteria > Salmonella)
Derived from the reference map by orthology, which does not show that the pathway is active here.
Class: Pathway map

[Valine/isoleucine biosynthesis, pyruvate => valine / 2-oxobutanoate => isoleucine (module M00019, complete in this genome)]
Step 1: Pyruvate => (S)-2-Acetolactate. (S)-2-Acetolactate + CO2 <=> 2 Pyruvate (R00226, EC 2.2.1.6). Catalysed by acetolactate synthase I/II/III large subunit: SARI_02887, SARI_03751, SARI_03853; acetolactate synthase I/III small subunit: SARI_02886, SARI_03854; acetolactate synthase II small subunit: SARI_03750.
Step 2: (S)-2-Acetolactate <=> 3-Hydroxy-3-methyl-2-oxobutanoic acid (R05071, EC 1.1.1.86). Catalysed by ketol-acid reductoisomerase: SARI_03745.
Step 3: 3-Hydroxy-3-methyl-2-oxobutanoic acid => (R)-2,3-Dihydroxy-3-methylbutanoate. (R)-2,3-Dihydroxy-3-methylbutanoate + NADP+ <=> 3-Hydroxy-3-methyl-2-oxobutanoic acid + NADPH + H+ (R04440, EC 1.1.1.86). Catalysed by ketol-acid reductoisomerase: SARI_03745.
  Alternative to steps 2-3: (S)-2-Acetolactate => (R)-2,3-Dihydroxy-3-methylbutanoate. (R)-2,3-Dihydroxy-3-methylbutanoate + NADP+ <=> (S)-2-Acetolactate + NADPH + H+ (R04439, EC 1.1.1.86). Catalysed by ketol-acid reductoisomerase: SARI_03745.
Step 4: (R)-2,3-Dihydroxy-3-methylbutanoate => 3-Methyl-2-oxobutanoic acid. (R)-2,3-Dihydroxy-3-methylbutanoate <=> 3-Methyl-2-oxobutanoic acid + H2O (R04441, EC 4.2.1.9). Catalysed by dihydroxy-acid dehydratase: SARI_03748.
Step 5: 3-Methyl-2-oxobutanoic acid <=> L-Valine. L-Valine + 2-Oxoglutarate <=> 3-Methyl-2-oxobutanoic acid + L-Glutamate (R01214, EC 2.6.1.42). Catalysed by branched-chain amino acid aminotransferase: SARI_03749.
Step 6: New starting compound: 2-Oxobutanoate => (S)-2-Aceto-2-hydroxybutanoate. Pyruvate + 2-Oxobutanoate <=> (S)-2-Aceto-2-hydroxybutanoate + CO2 (R08648, EC 2.2.1.6). Catalysed by acetolactate synthase I/II/III large subunit: SARI_02887, SARI_03751, SARI_03853; acetolactate synthase I/III small subunit: SARI_02886, SARI_03854; acetolactate synthase II small subunit: SARI_03750.
Step 7: (S)-2-Aceto-2-hydroxybutanoate <=> (R)-3-Hydroxy-3-methyl-2-oxopentanoate (R05069, EC 1.1.1.86). Catalysed by ketol-acid reductoisomerase: SARI_03745.
Step 8: (R)-3-Hydroxy-3-methyl-2-oxopentanoate => (R)-2,3-Dihydroxy-3-methylpentanoate. (R)-2,3-Dihydroxy-3-methylpentanoate + NADP+ <=> (R)-3-Hydroxy-3-methyl-2-oxopentanoate + NADPH + H+ (R05068, EC 1.1.1.86). Catalysed by ketol-acid reductoisomerase: SARI_03745.
Step 9: (R)-2,3-Dihydroxy-3-methylpentanoate => (S)-3-Methyl-2-oxopentanoic acid. (R)-2,3-Dihydroxy-3-methylpentanoate <=> (S)-3-Methyl-2-oxopentanoic acid + H2O (R05070, EC 4.2.1.9). Catalysed by dihydroxy-acid dehydratase: SARI_03748.
Step 10: (S)-3-Methyl-2-oxopentanoic acid <=> L-Isoleucine. L-Isoleucine + 2-Oxoglutarate <=> (S)-3-Methyl-2-oxopentanoic acid + L-Glutamate (R02199, EC 2.6.1.42). Catalysed by branched-chain amino acid aminotransferase: SARI_03749.

[Citrate cycle, first carbon oxidation, oxaloacetate => 2-oxoglutarate (module M00010, complete in this genome)]
Step 1: Oxaloacetate + Acetyl-CoA => Citrate. Citrate + CoA <=> Acetyl-CoA + H2O + Oxaloacetate (R00351, EC 2.3.3.1, 2.3.3.5). Catalysed by citrate synthase: SARI_02217; 2-methylcitrate synthase: SARI_02556.
Step 2: Citrate => Isocitrate. Citrate <=> cis-Aconitate + H2O (R01325, EC 4.2.1.3). Catalysed by aconitate hydratase 2 / 2-methylisocitrate dehydratase: SARI_02835; aconitate hydratase A / 2-methylisocitrate dehydratase: SARI_01250. Then: Isocitrate <=> cis-Aconitate + H2O (R01900, EC 4.2.1.3). Catalysed by aconitate hydratase 2 / 2-methylisocitrate dehydratase: SARI_02835; aconitate hydratase A / 2-methylisocitrate dehydratase: SARI_01250. Alternatively: Citrate <=> Isocitrate (R01324, EC 4.2.1.3). Catalysed by aconitate hydratase 2 / 2-methylisocitrate dehydratase: SARI_02835; aconitate hydratase A / 2-methylisocitrate dehydratase: SARI_01250.
Step 3: Isocitrate => 2-Oxoglutarate. Isocitrate + NADP+ <=> Oxalosuccinate + NADPH + H+ (R01899, EC 1.1.1.42). Catalysed by isocitrate dehydrogenase: SARI_01752. Then: Oxalosuccinate <=> 2-Oxoglutarate + CO2 (R00268, EC 1.1.1.42). Catalysed by isocitrate dehydrogenase: SARI_01752. Alternatively: Isocitrate + NADP+ <=> 2-Oxoglutarate + CO2 + NADPH + H+ (R00267, EC 1.1.1.42). Catalysed by isocitrate dehydrogenase: SARI_01752.

[Ornithine biosynthesis, glutamate => ornithine (module M00028, complete in this genome)]
Step 1: L-Glutamate => N-Acetyl-L-glutamate. Acetyl-CoA + L-Glutamate <=> CoA + N-Acetyl-L-glutamate (R00259, EC 2.3.1.1). Catalysed by amino-acid N-acetyltransferase: SARI_04668.
Step 2: N-Acetyl-L-glutamate => N-Acetyl-L-glutamate 5-phosphate. ATP + N-Acetyl-L-glutamate <=> ADP + N-Acetyl-L-glutamate 5-phosphate (R02649, EC 2.7.2.8). Catalysed by acetylglutamate kinase: SARI_03542.
Step 3: N-Acetyl-L-glutamate 5-phosphate => N-Acetyl-L-glutamate 5-semialdehyde. N-Acetyl-L-glutamate 5-semialdehyde + Orthophosphate + NADP+ <=> N-Acetyl-L-glutamate 5-phosphate + NADPH + H+ (R03443, EC 1.2.1.38). Catalysed by N-acetyl-gamma-glutamyl-phosphate reductase: SARI_03543.
Step 4: N-Acetyl-L-glutamate 5-semialdehyde => N-Acetylornithine. N-Acetylornithine + 2-Oxoglutarate <=> N-Acetyl-L-glutamate 5-semialdehyde + L-Glutamate (R02283, EC 2.6.1.11). Catalysed by acetylornithine/N-succinyldiaminopimelate aminotransferase: SARI_04147.
Step 5: N-Acetylornithine => L-Ornithine. N-Acetylornithine + H2O <=> Acetate + L-Ornithine (R00669, EC 3.5.1.16). Catalysed by acetylornithine deacetylase: SARI_03544.

[Leucine biosynthesis, 2-oxoisovalerate => 2-oxoisocaproate (module M00432, complete in this genome)]
Step 1: 3-Methyl-2-oxobutanoic acid + Acetyl-CoA => alpha-Isopropylmalate. alpha-Isopropylmalate + CoA <=> Acetyl-CoA + 3-Methyl-2-oxobutanoic acid + H2O (R01213, EC 2.3.3.13). Catalysed by 2-isopropylmalate synthase: SARI_02889.
Step 2: alpha-Isopropylmalate => (2R,3S)-3-Isopropylmalate. alpha-Isopropylmalate <=> 2-Isopropylmaleate + H2O (R03968, EC 4.2.1.33). Catalysed by 3-isopropylmalate/(R)-2-methylmalate dehydratase large subunit: SARI_02891; 3-isopropylmalate/(R)-2-methylmalate dehydratase small subunit: SARI_02892. Then: (2R,3S)-3-Isopropylmalate <=> 2-Isopropylmaleate + H2O (R04001, EC 4.2.1.33). Catalysed by 3-isopropylmalate/(R)-2-methylmalate dehydratase large subunit: SARI_02891; 3-isopropylmalate/(R)-2-methylmalate dehydratase small subunit: SARI_02892.
Step 3: (2R,3S)-3-Isopropylmalate => 4-Methyl-2-oxopentanoate. (2R,3S)-3-Isopropylmalate + NAD+ <=> (2S)-2-Isopropyl-3-oxosuccinate + NADH + H+ (R04426, EC 1.1.1.85). Catalysed by 3-isopropylmalate dehydrogenase: SARI_02890. Then: 4-Methyl-2-oxopentanoate + CO2 <=> (2S)-2-Isopropyl-3-oxosuccinate (R01652). Non-enzymatic.

[Pyruvate oxidation, pyruvate => acetyl-CoA (module M00307, complete in this genome)]
Step 1: Pyruvate + Thiamin diphosphate => 2-(alpha-Hydroxyethyl)thiamine diphosphate. Pyruvate + Thiamin diphosphate <=> 2-(alpha-Hydroxyethyl)thiamine diphosphate + CO2 (R00014, EC 1.2.4.1, 2.2.1.6). Catalysed by pyruvate dehydrogenase E1 component: SARI_02842; acetolactate synthase I/II/III large subunit: SARI_02887, SARI_03751, SARI_03853; acetolactate synthase I/III small subunit: SARI_02886, SARI_03854; acetolactate synthase II small subunit: SARI_03750.
Step 2: 2-(alpha-Hydroxyethyl)thiamine diphosphate + Enzyme N6-(lipoyl)lysine <=> [Dihydrolipoyllysine-residue acetyltransferase] S-acetyldihydrolipoyllysine + Thiamin diphosphate (R03270, EC 1.2.4.1). Catalysed by pyruvate dehydrogenase E1 component: SARI_02842.
Step 3: [Dihydrolipoyllysine-residue acetyltransferase] S-acetyldihydrolipoyllysine => Acetyl-CoA + Enzyme N6-(dihydrolipoyl)lysine. Acetyl-CoA + Enzyme N6-(dihydrolipoyl)lysine <=> CoA + [Dihydrolipoyllysine-residue acetyltransferase] S-acetyldihydrolipoyllysine (R02569, EC 2.3.1.12). Catalysed by pyruvate dehydrogenase E2 component (dihydrolipoyllysine-residue acetyltransferase): SARI_02841.
  Alternative to steps 1-3: Pyruvate => Acetyl-CoA. Pyruvate + CoA + NAD+ <=> Acetyl-CoA + CO2 + NADH + H+ (R00209, EC 1.2.1.104). Catalysed by pyruvate dehydrogenase E1 component: SARI_02842; dihydrolipoyl dehydrogenase: SARI_02839; pyruvate dehydrogenase E2 component (dihydrolipoyllysine-residue acetyltransferase): SARI_02841. Alternatively: 2 Reduced ferredoxin + Acetyl-CoA + CO2 + 2 H+ <=> 2 Oxidized ferredoxin + Pyruvate + CoA (R01196, EC 1.2.7.1). Catalysed by pyruvate-ferredoxin/flavodoxin oxidoreductase: SARI_01334. Alternatively: Pyruvate + CoA + Oxidized flavodoxin <=> Acetyl-CoA + CO2 + Reduced flavodoxin (R10866, EC 1.2.8.1). Catalysed by pyruvate-ferredoxin/flavodoxin oxidoreductase: SARI_01334.
Step 4: Enzyme N6-(dihydrolipoyl)lysine => Enzyme N6-(lipoyl)lysine. Enzyme N6-(dihydrolipoyl)lysine + NAD+ <=> Enzyme N6-(lipoyl)lysine + NADH + H+ (R07618, EC 1.8.1.4). Catalysed by dihydrolipoyl dehydrogenase: SARI_02839.

[Isoleucine biosynthesis, pyruvate => 2-oxobutanoate (module M00535, partly present)]
Step 1: Pyruvate => (R)-2-Methylmalate. Reaction R07399. No gene is listed for this step.
Step 2: (R)-2-Methylmalate => 2-Methylmaleate. (R)-2-Methylmalate <=> 2-Methylmaleate + H2O (R03896, EC 4.2.1.35). Catalysed by 3-isopropylmalate/(R)-2-methylmalate dehydratase large subunit: SARI_02891; 3-isopropylmalate/(R)-2-methylmalate dehydratase small subunit: SARI_02892.
Step 3: 2-Methylmaleate => D-erythro-3-Methylmalate. 2-Methylmaleate + H2O <=> D-erythro-3-Methylmalate (R03898, EC 4.2.1.35). Catalysed by 3-isopropylmalate/(R)-2-methylmalate dehydratase large subunit: SARI_02891; 3-isopropylmalate/(R)-2-methylmalate dehydratase small subunit: SARI_02892.
Step 4: D-erythro-3-Methylmalate => 2-Oxobutanoate. 2-Oxobutanoate + CO2 + NADH + H+ <=> D-erythro-3-Methylmalate + NAD+ (R00994, EC 1.1.1.85). Catalysed by 3-isopropylmalate dehydrogenase: SARI_02890.

[Further reactions]
  L-Aspartate => 4-Phospho-L-aspartate. ATP + L-Aspartate <=> ADP + 4-Phospho-L-aspartate (R00480, EC 2.7.2.4). Catalysed by aspartate kinase: SARI_03462.
  4-Phospho-L-aspartate => L-Aspartate 4-semialdehyde. L-Aspartate 4-semialdehyde + Orthophosphate + NADP+ <=> 4-Phospho-L-aspartate + NADPH + H+ (R02291, EC 1.2.1.11). Catalysed by aspartate-semialdehyde dehydrogenase: SARI_04089.
  2-Oxoglutarate <=> L-Glutamate. L-Alanine + 2-Oxoglutarate <=> Pyruvate + L-Glutamate (R00258, EC 2.6.1.2). Catalysed by alanine-synthesizing transaminase: SARI_00569.
  Links 2-Oxoglutarate + L-Phenylalanine and L-Glutamate + Phenylpyruvate. L-Phenylalanine + 2-Oxoglutarate <=> Phenylpyruvate + L-Glutamate (R00694, EC 2.6.1.1). Catalysed by aspartate aminotransferase: SARI_01962.
  Links 2-Oxoglutarate + L-Tyrosine and L-Glutamate + 3-(4-Hydroxyphenyl)pyruvate. L-Tyrosine + 2-Oxoglutarate <=> 3-(4-Hydroxyphenyl)pyruvate + L-Glutamate (R00734, EC 2.6.1.1). Catalysed by aspartate aminotransferase: SARI_01962.
  2-Oxoglutarate => Succinyl-CoA. 2-Oxoglutarate + CoA + NAD+ <=> Succinyl-CoA + CO2 + NADH + H+ (R08549, EC 1.2.1.105). Catalysed by 2-oxoglutarate dehydrogenase E1 component: SARI_02212; dihydrolipoyl dehydrogenase: SARI_02839; 2-oxoglutarate dehydrogenase E2 component (dihydrolipoamide succinyltransferase): SARI_02211.
  2-Oxoadipate => Glutaryl-CoA. 2-Oxoadipate + CoA + NAD+ <=> Glutaryl-CoA + CO2 + NADH + H+ (R01933, EC 1.2.1.-). Catalysed by dihydrolipoyl dehydrogenase: SARI_02839; 2-oxoglutarate dehydrogenase E2 component (dihydrolipoamide succinyltransferase): SARI_02211.
  3-Methyl-2-oxobutanoic acid => 2-Methylpropanoyl-CoA. 3-Methyl-2-oxobutanoic acid + CoA + NAD+ <=> 2-Methylpropanoyl-CoA + CO2 + NADH + H+ (R01210, EC 1.2.1.25). Catalysed by dihydrolipoyl dehydrogenase: SARI_02839.
  2-Oxobutanoate <=> (S)-2-Aminobutanoate. (S)-2-Aminobutanoate + 2-Oxoglutarate <=> 2-Oxobutanoate + L-Glutamate (R10991, EC 2.6.1.42). Catalysed by branched-chain amino acid aminotransferase: SARI_03749.
  (S)-3-Methyl-2-oxopentanoic acid => (S)-2-Methylbutanoyl-CoA. (S)-3-Methyl-2-oxopentanoic acid + CoA + NAD+ <=> (S)-2-Methylbutanoyl-CoA + CO2 + NADH + H+ (R03171, EC 1.2.1.25). Catalysed by dihydrolipoyl dehydrogenase: SARI_02839.
  Oxaloacetate <=> L-Aspartate. L-Aspartate + 2-Oxoglutarate <=> Oxaloacetate + L-Glutamate (R00355, EC 2.6.1.1). Catalysed by aspartate aminotransferase: SARI_01962.
  alpha-Isopropylmalate => (2R,3S)-3-Isopropylmalate. (2R,3S)-3-Isopropylmalate <=> alpha-Isopropylmalate (R10170, EC 4.2.1.33). Catalysed by 3-isopropylmalate/(R)-2-methylmalate dehydratase large subunit: SARI_02891; 3-isopropylmalate/(R)-2-methylmalate dehydratase small subunit: SARI_02892.
  (2R,3S)-3-Isopropylmalate => 4-Methyl-2-oxopentanoate. (2R,3S)-3-Isopropylmalate + NAD+ <=> 4-Methyl-2-oxopentanoate + CO2 + NADH + H+ (R10052, EC 1.1.1.85). Catalysed by 3-isopropylmalate dehydrogenase: SARI_02890.
  4-Methyl-2-oxopentanoate <=> L-Leucine. L-Leucine + 2-Oxoglutarate <=> 4-Methyl-2-oxopentanoate + L-Glutamate (R01090, EC 2.6.1.42). Catalysed by branched-chain amino acid aminotransferase: SARI_03749.
  4-Methyl-2-oxopentanoate => 3-Methylbutanoyl-CoA. 4-Methyl-2-oxopentanoate + CoA + NAD+ <=> 3-Methylbutanoyl-CoA + CO2 + NADH + H+ (R01651, EC 1.2.1.25). Catalysed by dihydrolipoyl dehydrogenase: SARI_02839.
  2-(2'-Methylthio)ethylmalic acid <=> 3-(2'-Methylthio)ethylmalic acid (R08620, EC 4.2.1.170). Catalysed by 3-isopropylmalate/(R)-2-methylmalate dehydratase large subunit: SARI_02891.
  Links 2-Oxo-5-methylthiopentanoic acid and Homomethionine. 2-Oxo-5-methylthiopentanoic acid + L-Amino acid <=> Homomethionine + 2-Oxo acid (R08622, EC 2.6.1.-). Catalysed by branched-chain amino acid aminotransferase: SARI_03749.
  2-(3'-Methylthio)propylmalic acid <=> 3-(3'-Methylthio)propylmalic acid (R08624, EC 4.2.1.170). Catalysed by 3-isopropylmalate/(R)-2-methylmalate dehydratase large subunit: SARI_02891.
  Links 2-Oxo-6-methylthiohexanoic acid and Dihomomethionine. 2-Oxo-6-methylthiohexanoic acid + L-Amino acid <=> Dihomomethionine + 2-Oxo acid (R08626, EC 2.6.1.-). Catalysed by branched-chain amino acid aminotransferase: SARI_03749.
  2-(4'-Methylthio)butylmalic acid <=> 3-(4'-Methylthio)butylmalic acid (R08628, EC 4.2.1.170). Catalysed by 3-isopropylmalate/(R)-2-methylmalate dehydratase large subunit: SARI_02891.
  2-(5'-Methylthio)pentylmalic acid <=> 3-(5'-Methylthio)pentylmalic acid (R08634, EC 4.2.1.170). Catalysed by 3-isopropylmalate/(R)-2-methylmalate dehydratase large subunit: SARI_02891.
  2-(6'-Methylthio)hexylmalic acid <=> 3-(6'-Methylthio)hexylmalic acid (R08641, EC 4.2.1.170). Catalysed by 3-isopropylmalate/(R)-2-methylmalate dehydratase large subunit: SARI_02891.
  2-(7'-Methylthio)heptylmalic acid <=> 3-(7'-Methylthio)heptylmalic acid (R08645, EC 4.2.1.170). Catalysed by 3-isopropylmalate/(R)-2-methylmalate dehydratase large subunit: SARI_02891.

[Modules complete in this genome]
  Valine/isoleucine biosynthesis, pyruvate => valine / 2-oxobutanoate => isoleucine (M00019)
  Ornithine biosynthesis, glutamate => ornithine (M00028)
  Citrate cycle, first carbon oxidation, oxaloacetate => 2-oxoglutarate (M00010)
  Citrate cycle, second carbon oxidation, 2-oxoglutarate => oxaloacetate (M00011)
  Leucine biosynthesis, 2-oxoisovalerate => 2-oxoisocaproate (M00432)
  Pyruvate oxidation, pyruvate => acetyl-CoA (M00307)
